# Citrate cycle (TCA cycle) - Ralstonia solanacearum CMR15
KEGG pathway rsm00020
Organism: Ralstonia solanacearum CMR15 (Prokaryotes > Bacteria > Betaproteobacteria > Ralstonia)
The steps and any description are KEGG's general ones. This genome's genes are matched to them by orthology.
Class: Metabolism > Carbohydrate metabolism

The citrate cycle (TCA cycle, Krebs cycle) is an important aerobic pathway for the final steps of the oxidation of carbohydrates and fatty acids. The cycle starts with acetyl-CoA, the activated form of acetate, derived from glycolysis and pyruvate oxidation for carbohydrates and from beta oxidation of fatty acids. The two-carbon acetyl group in acetyl-CoA is transferred to the four-carbon compound of oxaloacetate to form the six-carbon compound of citrate. In a series of reactions two carbons in citrate are oxidized to CO2 and the reaction pathway supplies NADH for use in the oxidative phosphorylation and other metabolic processes. The pathway also supplies important precursor metabolites including 2-oxoglutarate. At the end of the cycle the remaining four-carbon part is transformed back to oxaloacetate. According to the genome sequence data, many organisms seem to lack genes for the full cycle, but contain genes for specific segments.

## Citrate cycle (TCA cycle, Krebs cycle) (module M00009, complete in this genome)
1) Acetyl-CoA + Oxaloacetate <=> Citrate. Citrate + CoA <=> Acetyl-CoA + H2O + Oxaloacetate (R00351, EC 2.3.3.1, 2.3.3.5). Catalysed by citrate synthase: gltA (CMR15_11383); 2-methylcitrate synthase: prpC (CMR15_mp10090).
2) Citrate <=> Isocitrate. Citrate <=> cis-Aconitate + H2O (R01325, EC 4.2.1.3). Catalysed by aconitate hydratase 2 / 2-methylisocitrate dehydratase: acnB (CMR15_mp10303); aconitate hydratase A / 2-methylisocitrate dehydratase: acnA (CMR15_11371), acnA (CMR15_mp10301). Then: Isocitrate <=> cis-Aconitate + H2O (R01900, EC 4.2.1.3). Catalysed by aconitate hydratase 2 / 2-methylisocitrate dehydratase: acnB; aconitate hydratase A / 2-methylisocitrate dehydratase: acnA. Alternatively: Citrate <=> Isocitrate (R01324, EC 4.2.1.3). Catalysed by aconitate hydratase 2 / 2-methylisocitrate dehydratase: acnB; aconitate hydratase A / 2-methylisocitrate dehydratase: acnA.
3) Isocitrate => 2-Oxoglutarate. Isocitrate + NADP+ <=> Oxalosuccinate + NADPH + H+ (R01899, EC 1.1.1.42). Catalysed by isocitrate dehydrogenase: icd (CMR15_10890). Then: Oxalosuccinate <=> 2-Oxoglutarate + CO2 (R00268, EC 1.1.1.42). Catalysed by isocitrate dehydrogenase: icd. Alternatively: Isocitrate + NADP+ <=> 2-Oxoglutarate + CO2 + NADPH + H+ (R00267, EC 1.1.1.42). Catalysed by isocitrate dehydrogenase: icd.
4) 2-Oxoglutarate + Enzyme N6-(lipoyl)lysine => [Dihydrolipoyllysine-residue succinyltransferase] S-succinyldihydrolipoyllysine. 2-Oxoglutarate + Thiamin diphosphate <=> 3-Carboxy-1-hydroxypropyl-ThPP + CO2 (R00621, EC 1.2.4.2). Catalysed by 2-oxoglutarate dehydrogenase E1 component: sucA (CMR15_20475). Then: 3-Carboxy-1-hydroxypropyl-ThPP + Enzyme N6-(lipoyl)lysine <=> [Dihydrolipoyllysine-residue succinyltransferase] S-succinyldihydrolipoyllysine + Thiamin diphosphate (R03316, EC 1.2.4.2). Catalysed by 2-oxoglutarate dehydrogenase E1 component: sucA. Alternatively: 2-Oxoglutarate + Enzyme N6-(lipoyl)lysine <=> [Dihydrolipoyllysine-residue succinyltransferase] S-succinyldihydrolipoyllysine + CO2 (R01700, EC 1.2.4.2). Catalysed by 2-oxoglutarate dehydrogenase E1 component: sucA.
5) [Dihydrolipoyllysine-residue succinyltransferase] S-succinyldihydrolipoyllysine <=> Succinyl-CoA + Enzyme N6-(dihydrolipoyl)lysine. Succinyl-CoA + Enzyme N6-(dihydrolipoyl)lysine <=> CoA + [Dihydrolipoyllysine-residue succinyltransferase] S-succinyldihydrolipoyllysine (R02570, EC 2.3.1.61). Catalysed by 2-oxoglutarate dehydrogenase E2 component (dihydrolipoamide succinyltransferase): sucB (CMR15_20476).
6) Enzyme N6-(dihydrolipoyl)lysine <=> Enzyme N6-(lipoyl)lysine. Enzyme N6-(dihydrolipoyl)lysine + NAD+ <=> Enzyme N6-(lipoyl)lysine + NADH + H+ (R07618, EC 1.8.1.4). Catalysed by dihydrolipoyl dehydrogenase: pdhL (CMR15_11601), lpdA (CMR15_20477).
7) Succinyl-CoA <=> Succinate. ATP + Succinate + CoA <=> ADP + Orthophosphate + Succinyl-CoA (R00405, EC 6.2.1.5). Catalysed by succinyl-CoA synthetase alpha subunit: sucD (CMR15_30345); succinyl-CoA synthetase beta subunit: sucC (CMR15_30346).
8) Succinate <=> Fumarate. Quinone + Succinate <=> Hydroquinone + Fumarate (R02164, EC 1.3.5.1). Catalysed by succinate dehydrogenase flavoprotein subunit: sdhA (CMR15_11380); succinate dehydrogenase iron-sulfur subunit: sdhB (CMR15_11381); succinate dehydrogenase cytochrome b subunit: sdhC (CMR15_11378); succinate dehydrogenase membrane anchor subunit: sdhD (CMR15_11379).
9) Fumarate <=> (S)-Malate. (S)-Malate <=> Fumarate + H2O (R01082, EC 4.2.1.2). Catalysed by fumarate hydratase, class I: fumA (CMR15_11421); fumarate hydratase, class II: fumC (CMR15_mp20382).
10) (S)-Malate => Oxaloacetate. (S)-Malate + NAD+ <=> Oxaloacetate + NADH + H+ (R00342, EC 1.1.1.37). Catalysed by malate dehydrogenase: mdh (CMR15_11376). Alternatively: (S)-Malate + Quinone <=> Oxaloacetate + Hydroquinone (R00361, EC 1.1.5.4). Catalysed by malate dehydrogenase (quinone): mqo (CMR15_mp10782).

## Modules complete in this genome
Citrate cycle, first carbon oxidation, oxaloacetate => 2-oxoglutarate (M00010)
Citrate cycle, second carbon oxidation, 2-oxoglutarate => oxaloacetate (M00011)
Gluconeogenesis, oxaloacetate => fructose-6P (M00003)
Citrate cycle (TCA cycle, Krebs cycle) (M00009)
Pyruvate oxidation, pyruvate => acetyl-CoA (M00307)
Methylcitrate cycle (M00982)
